Fatty acid oxidation in Homo sapiens (part 2 of 3)
Subsystem of blankName (saracardoso/Metabolic_Models), a genome-scale metabolic model of Homo sapiens. It holds 455 reactions and 65 genes.

- FAD + H2O + lauroyl-CoA => (S)-3-hydroxydodecanoyl-CoA + FADH2 in the mitochondria. Fatty Acid Beta Oxidation (C12->Ohc12), Mitochondrial, encoded by ACADM and ECHS1. PMID 1730577.
- (S)-3-hydroxydodecanoyl-CoA [mitochondria] <=> (S)-3-hydroxydodecanoyl-CoA [cytosol]. Transport of (S)-3-Hydroxydodecanoyl Coenzyme A from Mitochondria into the Cytosol, encoded by DBI. PMID 20511713, 11859412, 16908521, 8001684. MetaNetX MNXR100585.
- FAD + H2O + myristoyl-CoA => (S)-3-hydroxytetradecanoyl-CoA + FADH2 in the mitochondria. Fatty Acid Beta Oxidation (C14->C14Oh), Mitochondrial, encoded by ACADVL and HADHA. PMID 11427448.
- (S)-3-hydroxytetradecanoyl-CoA [mitochondria] <=> (S)-3-hydroxytetradecanoyl-CoA [cytosol]. Transport of (S)-3-Hydroxytetradecanoyl Coenzyme A from Mitochondria into the Cytosol, encoded by DBI. PMID 20511713, 11859412, 16908521, 8001684. MetaNetX MNXR100743.
- FAD + H2O + palmitoyl-CoA => FADH2 + 3-Hydroxyhexadecanoyl Coenzyme A in the mitochondria. Fatty Acid Beta Oxidation (C16->C16Oh), Mitochondrial, encoded by ACADVL and HADHA. PMID 9510849, 10657369.
- 3-Hydroxyhexadecanoyl Coenzyme A [mitochondria] <=> 3-Hydroxyhexadecanoyl Coenzyme A [cytosol]. Transport of 3-Hydroxyhexadecanoylcoa from Mitochondria into the Cytosol, encoded by DBI. PMID 20511713, 11859412, 16908521, 8001684. MetaNetX MNXR100586.
- FAD + H2O + stearoyl-CoA => FADH2 + (S)-3-Hydroxyoctadecanoyl Coenzyme A in the mitochondria. Fatty Acid Beta Oxidation (C18->C18Oh), Mitochondrial, encoded by ACADVL and HADHA. PMID 11751554.
- (S)-3-Hydroxyoctadecanoyl Coenzyme A [mitochondria] <=> (S)-3-Hydroxyoctadecanoyl Coenzyme A [cytosol]. Transport of (S)-3-Hydroxyoctadecanoyl Coenzyme A from Mitochondria into the Cytosol, encoded by DBI. PMID 20511713, 11859412, 16908521, 8001684.
- CoA + dihomo-gamma-linolenoyl-CoA + FAD + H2O + NAD+ => acetyl-CoA + FADH2 + gamma-linolenoyl-CoA + H+ + NADH in the mitochondria. Beta Oxidation of Fatty Acid (EC 4.2.1.74), encoded by ACADM or ACADS. MetaNetX MNXR99339.
- 5 CoA + gamma-linolenoyl-CoA + 5 H2O + 5 NAD+ + 2 O2 => 5 acetyl-CoA + 5 H+ + 2 H2O2 + 5 NADH + octanoyl-CoA in the mitochondria. Beta Oxidation of Fatty Acid (EC 4.2.1.74), encoded by ACADM or ACADS. MetaNetX MNXR99326.
- CoA + FAD + gamma-linolenoyl-CoA + H2O + NAD+ => acetyl-CoA + FADH2 + H+ + NADH + 4,7,10-Hexadecatrienoyl Coenzyme A in the mitochondria. Fatty Acid Beta Oxidation (C18:3->C16:3), Mitochondrial, encoded by ACADVL and HADHA and HADHB. PMID 20195903, 20490924, 17143551.
- FAD + 4,7,10-Hexadecatrienoyl Coenzyme A => FADH2 + 2,4,7,10-Hexadecatetraenoyl Coenzyme A in the mitochondria. Fatty Acid Beta Oxidation (C16:3->C16:4), Mitochondrial, encoded by ACADVL. PMID 17374501.
- H+ + NADPH + 2,4,7,10-Hexadecatetraenoyl Coenzyme A => NADP+ + 3,7,10-Hexadecatrienoyl Coenzyme A in the mitochondria. Fatty Acid Beta Oxidation (C16:4->C16:3), Mitochondrial, encoded by DECR1. PMID 7818482.
- 3,7,10-Hexadecatrienoyl Coenzyme A => 2,7,10-Hexadecatrienoyl Coenzyme A in the mitochondria. Isomerization (C16:3), Mitochondrial, encoded by ECI1. PMID 15351645.
- CoA + H2O + NAD+ + 2,7,10-Hexadecatrienoyl Coenzyme A => acetyl-CoA + H+ + NADH + 5,8-Tetradecadienoyl Coenzyme A in the mitochondria. Fatty Acid Beta Oxidation (C16:3->C14:2), Mitochondrial, encoded by HADHA and HADHB. PMID 20195903, 20490924, 17143551.
- CoA + FAD + H2O + NAD+ + 5,8-Tetradecadienoyl Coenzyme A => acetyl-CoA + FADH2 + H+ + NADH + 3,6-Dodecadienoyl Coenzyme A in the mitochondria. Fatty Acid Beta Oxidation (C14:2->C12:2), Mitochondrial, encoded by ACADVL and HADHA and HADHB. PMID 20195903, 20490924, 17143551.
- 3,6-Dodecadienoyl Coenzyme A => 2,6-Dodecadienoyl Coenzyme A in the mitochondria. Isomerization (C12:2), Mitochondrial, encoded by ECI1. PMID 15351645.
- CoA + H2O + NAD+ + 2,6-Dodecadienoyl Coenzyme A => 4-cis-decenoyl-CoA + acetyl-CoA + H+ + NADH in the mitochondria. Fatty Acid Beta Oxidation (C12:2->C10:1), Mitochondrial, encoded by ECHS1 and HADH and ACAA2. PMID 20195903, 20490924, 17143551.
- 4-cis-decenoyl-CoA + O2 => 2-trans-4-cis-decadienoyl-CoA + H2O2 in the mitochondria. Acyl Coenzyme A Oxidase (EC 1.3.3.6), encoded by ACOX1. PMID 11356164, 7775433. Closed in the default model.
- 2-trans-4-cis-decadienoyl-CoA + H+ + NADPH => NADP+ + trans-3-decenoyl-CoA in the mitochondria. Reduction (C10:2->C10:1), Mitochondrial, encoded by DECR1. PMID 7818482.
- (8Z,11Z,14Z,17Z)-eicosatetraenoyl-CoA + CoA + FAD + H2O + NAD+ => (6Z,9Z,12Z,15Z)-octadecatetraenoyl-CoA + acetyl-CoA + FADH2 + H+ + NADH in the mitochondria. Beta Oxidation Fatty Acid (EC 4.2.1.74), encoded by ACADM or ACADS. MetaNetX MNXR99341.
- (6Z,9Z,12Z,15Z)-octadecatetraenoyl-CoA + 5 CoA + FAD + 5 H2O + 5 NAD+ => 5 acetyl-CoA + FADH2 + 5 H+ + 5 NADH + octanoyl-CoA in the mitochondria. Beta Oxidation of Fatty Acid (EC 4.2.1.74), encoded by ACADM or ACADS. MetaNetX MNXR99330.
- (6Z,9Z,12Z,15Z)-octadecatetraenoyl-CoA + CoA + FAD + H2O + NAD+ => acetyl-CoA + FADH2 + H+ + NADH + 4,7,10,13-Hexadecatetraenoyl Coenzyme A in the mitochondria. Fatty Acid Beta Oxidation (C18:4->C16:4), Mitochondrial, encoded by ACADVL and HADHA and HADHB. PMID 20195903, 20490924, 17143551.
- FAD + 4,7,10,13-Hexadecatetraenoyl Coenzyme A => FADH2 + 2,4,7,10,13-Hexadecapentaenoyl Coenzyme A in the mitochondria. Fatty Acid Beta Oxidation (C16:4->C16:5), Mitochondrial, encoded by ACADVL. PMID 17374501.
- H+ + NADPH + 2,4,7,10,13-Hexadecapentaenoyl Coenzyme A => NADP+ + 3,7,10,13-Hexadecatetraenoyl Coenzyme A in the mitochondria. Fatty Acid Beta Oxidation (C16:5->C16:4), Mitochondrial, encoded by DECR1. PMID 7818482.
- 3,7,10,13-Hexadecatetraenoyl Coenzyme A => 2,7,10,13-Hexadecatetraenoyl Coenzyme A in the mitochondria. Isomerization (C16:4), Mitochondrial, encoded by ECI1. PMID 15351645.
- CoA + H2O + NAD+ + 2,7,10,13-Hexadecatetraenoyl Coenzyme A => acetyl-CoA + H+ + NADH + 5,8,11-Tetradecatrienoyl Coenzyme A in the mitochondria. Fatty Acid Beta Oxidation (C16:4->C14:3), Mitochondrial, encoded by HADHA and HADHB. PMID 20195903, 20490924, 17143551.
- (7Z,10Z,13Z,16Z)-docosatetraenoyl-CoA + CoA + FAD + H2O + NAD+ => acetyl-CoA + arachidonyl-CoA + FADH2 + H+ + NADH in the mitochondria. Beta Oxidation of Long Chain Fatty Acid (EC 4.2.1.74), encoded by ACADM or ACADS. MetaNetX MNXR99349.
- arachidonyl-CoA + 9 CoA + 5 FAD + 9 H2O + 9 NAD+ => 10 acetyl-CoA + 5 FADH2 + 9 H+ + 9 NADH in the mitochondria. Beta Oxidation of Long Chain Fatty Acid (EC 1.3.99.3), encoded by ACADM or ACADS. PMID 2565344, 3035565. MetaNetX MNXR99340.
- (4Z,7Z,10Z,13Z,16Z)-docosapentaenoyl-CoA + CoA + H2O + NAD+ + O2 => (5Z,8Z,11Z,14Z,17Z)-eicosapentaenoyl-CoA + acetyl-CoA + H+ + H2O2 + NADH in the mitochondria. Beta Oxidation of Long Chain Fatty Acid (EC 4.2.1.74), encoded by ACADM or ACADS. MetaNetX MNXR99352.
- (5Z,8Z,11Z,14Z,17Z)-eicosapentaenoyl-CoA + CoA + H2O + NAD+ => (6Z,9Z,12Z,15Z)-octadecatetraenoyl-CoA + acetyl-CoA + H+ + NADH in the mitochondria. Beta Oxidation of Fatty Acid (EC 4.2.1.74), encoded by ACADM or ACADS. MetaNetX MNXR99344.
- (4Z,7Z,10Z,13Z,16Z,19Z)-docosahexaenoyl-CoA + CoA + H2O + NAD+ => (5Z,8Z,11Z,14Z,17Z)-eicosapentaenoyl-CoA + acetyl-CoA + H+ + NADH in the mitochondria. Beta Oxidation of Long Chain Fatty Acid (EC 4.2.1.74), encoded by ACADM or ACADS. PMID 2565344, 3035565. MetaNetX MNXR99356.
- (15Z)-tetracosenoyl-CoA + 3 CoA + 3 H2O + 3 NAD+ + 3 O2 => 3 acetyl-CoA + 3 H+ + 3 H2O2 + 3 NADH + oleoyl-CoA in the peroxisome. Beta Oxidation of Long Chain Fatty Acid (EC 4.2.1.74), encoded by (ACAA1 and HSD17B4 and ACOX1) or (ACAA1 and EHHADH and ACOX1). MetaNetX MNXR99361.
- 3-oxo-all-cis-6,9,12,15,18-tetracosapentaenoyl-CoA + CoA + 2 H+ <=> acetyl-CoA + (7Z,10Z,13Z,16Z)-docosatetraenoyl-CoA in the peroxisome. Acetyl Coenzyme A C-Acyltransferase (EC 2.3.1.16), encoded by ACAA1. PMID 11734209.
- CoA + H2O + NAD+ + O2 + (7Z,10Z,13Z,16Z)-docosatetraenoyl-CoA => acetyl-CoA + arachidonyl-CoA + H+ + H2O2 + NADH in the peroxisome. Beta Oxidation of Long Chain Fatty Acid (EC 4.2.1.74), encoded by (ACAA1 and HSD17B4 and ACOX1) or (ACAA1 and EHHADH and ACOX1). MetaNetX MNXR99350. Closed in the default model.
- arachidonyl-CoA + L-carnitine => CoA + arachidonyl-carnitine in the peroxisome. Palmitoyl Coenzyme A:L-Carnitine O-Palmitoyltransferase (EC 2.3.1.21), encoded by CPT1A and CPT2. PMID 1735445, 1988962, 2355017, 6361812, 7892212. MetaNetX MNXR96400.
- (9Z,12Z,15Z,18Z)-tetracosatetraenoyl-CoA + CoA + H2O + NAD+ + O2 => acetyl-CoA + H+ + H2O2 + NADH + (7Z,10Z,13Z,16Z)-docosatetraenoyl-CoA in the peroxisome. Beta Oxidation of Long Chain Fatty Acid (EC 4.2.1.74), encoded by (ACAA1 and HSD17B4 and ACOX1) or (ACAA1 and EHHADH and ACOX1). MetaNetX MNXR99363.
- (9Z,12Z,15Z,18Z,21Z)-tetracosapentaenoyl-CoA + CoA + H2O + NAD+ + O2 => acetyl-CoA + H+ + H2O2 + NADH + (7Z,10Z,13Z,16Z,19Z)-docosapentaenoyl-CoA in the peroxisome. Beta Oxidation of Long Chain Fatty Acid (EC 4.2.1.74), encoded by (ACAA1 and HSD17B4 and ACOX1) or (ACAA1 and EHHADH and ACOX1). MetaNetX MNXR99364. Closed in the default model.
- (6Z,9Z,12Z,15Z,18Z)-tetracosapentaenoyl-CoA + CoA + H2O + NAD+ + O2 => (4Z,7Z,10Z,13Z,16Z)-docosapentaenoyl-CoA + acetyl-CoA + H+ + H2O2 + NADH in the peroxisome. Beta Oxidation of Long Chain Fatty Acid (EC 4.2.1.74), encoded by (ACAA1 and HSD17B4 and ACOX1) or (ACAA1 and EHHADH and ACOX1). MetaNetX MNXR99365. Closed in the default model.
- (4Z,7Z,10Z,13Z,16Z)-docosapentaenoyl-CoA + CoA + H2O + NAD+ + O2 => acetyl-CoA + H+ + H2O2 + NADH + (5Z,8Z,11Z,14Z,17Z)-eicosapentaenoyl-CoA in the peroxisome. Beta Oxidation of Long Chain Fatty Acid (EC 4.2.1.74), encoded by (ACAA1 and HSD17B4 and ACOX1) or (ACAA1 and EHHADH and ACOX1). MetaNetX MNXR99352. Closed in the default model.
- CoA + H2O + NAD+ + (5Z,8Z,11Z,14Z,17Z)-eicosapentaenoyl-CoA => acetyl-CoA + H+ + NADH + (6Z,9Z,12Z,15Z)-octadecatetraenoyl-CoA in the peroxisome. Beta Oxidation of Long Chain Fatty Acid (EC 4.2.1.74), encoded by (ACAA1 and EHHADH and ACOX1) or (ACAA1 and HSD17B4 and ACOX1). MetaNetX MNXR99344. Closed in the default model.
- 5 CoA + 5 H2O + 5 NAD+ + O2 + (6Z,9Z,12Z,15Z)-octadecatetraenoyl-CoA => 5 acetyl-CoA + 5 H+ + H2O2 + 5 NADH + octanoyl-CoA in the peroxisome. Beta Oxidation of Long Chain Fatty Acid (EC 4.2.1.74), encoded by (ACAA1 and HSD17B4 and ACOX1) or (ACAA1 and EHHADH and ACOX1). MetaNetX MNXR99331. Closed in the default model.
- CoA + H2O + NAD+ + O2 + octanoyl-CoA => acetyl-CoA + H+ + H2O2 + hexanoyl-CoA + NADH in the peroxisome. Fatty Acid Beta Oxidation (C8->C6), Peroxisomal, encoded by ACAA1 and EHHADH and HSD17B4 and ACOX1. PMID 11411544. Closed in the default model.
- CoA + H2O + hexanoyl-CoA + NAD+ + O2 => acetyl-CoA + butyryl-CoA + H+ + H2O2 + NADH in the peroxisome. Fatty Acid Beta Oxidation (C6->C4), Peroxisomal, encoded by ACAA1 and EHHADH and HSD17B4 and ACOX1. PMID 11356164. Closed in the default model.
- H2O + hexanoyl-CoA => CoA + H+ + Hexanoate (N-C6:0) in the peroxisome. Acylcoa Hydrolase, Peroxisome, no gene assigned. Closed in the default model.
- CoA + H2O + NAD+ + O2 + (6Z,9Z,12Z,15Z)-octadecatetraenoyl-CoA => acetyl-CoA + H+ + H2O2 + NADH + 4,7,10,13-Hexadecatetraenoyl Coenzyme A in the peroxisome. Fatty Acid Beta Oxidation (C18:4->C16:4), Peroxisomal, encoded by ACAA1 and EHHADH and HSD17B4 and ACOX1. PMID 20558530.
- O2 + 4,7,10,13-Hexadecatetraenoyl Coenzyme A => H2O2 + 2,4,7,10,13-Hexadecapentaenoyl Coenzyme A in the peroxisome. Fatty Acid Beta Oxidation (C16:4->C16:5), Peroxisomal, encoded by ACOX1. PMID 18536048, 17458872.
- H+ + NADPH + 2,4,7,10,13-Hexadecapentaenoyl Coenzyme A => NADP+ + 3,7,10,13-Hexadecatetraenoyl Coenzyme A in the peroxisome. Fatty Acid Beta Oxidation (C16:5->C16:4), Peroxisomal, encoded by DECR2. PMID 11514237.
- 3,7,10,13-Hexadecatetraenoyl Coenzyme A => 2,7,10,13-Hexadecatetraenoyl Coenzyme A in the peroxisome. Isomerization (C16:4), Peroxisomal, encoded by EHHADH or ECI2. PMID 1495956, 2303409, 10419495, 3582650.
- CoA + H2O + NAD+ + 2,7,10,13-Hexadecatetraenoyl Coenzyme A => acetyl-CoA + H+ + NADH + 5,8,11-Tetradecatrienoyl Coenzyme A in the peroxisome. Fatty Acid Beta Oxidation (C16:4->C14:3), Peroxisomal, encoded by ACAA1 and EHHADH and HSD17B4. PMID 7876265, 20558530.
- CoA + H2O + NAD+ + O2 + 5,8,11-Tetradecatrienoyl Coenzyme A => acetyl-CoA + H+ + H2O2 + NADH + 3,6,9-Dodecatrienoyl Coenzyme A in the peroxisome. Fatty Acid Beta Oxidation (C14:3->C12:3), Peroxisomal, encoded by ACAA1 and EHHADH and HSD17B4 and ACOX1. PMID 20558530.
- 3,6,9-Dodecatrienoyl Coenzyme A => 2,6,9-Dodecatrienoyl Coenzyme A in the peroxisome. Isomerization (C12:3), Peroxisomal, encoded by EHHADH or ECI2. PMID 1495956, 2303409, 10419495, 3582650.
- CoA + H2O + NAD+ + 2,6,9-Dodecatrienoyl Coenzyme A => acetyl-CoA + H+ + NADH + 4,7-Decadienoyl Coenzyme A in the peroxisome. Fatty Acid Beta Oxidation (C12:3->C10:2), Peroxisomal, encoded by ACAA1 and EHHADH and HSD17B4. PMID 20558530, 20064629.
- O2 + 4,7-Decadienoyl Coenzyme A => H2O2 + 2,4,7-Decatrienoyl Coenzyme A in the peroxisome. Fatty Acid Beta Oxidation (C10:2->C10:3), Peroxisomal, encoded by ACOX1. PMID 18536048, 17458872.
- H+ + NADPH + 2,4,7-Decatrienoyl Coenzyme A => NADP+ + 3,7-Decadienoyl Coenzyme A in the peroxisome. Fatty Acid Beta Oxidation (C10:3->C10:2), Peroxisomal, encoded by DECR2. PMID 11514237.
- 3,7-Decadienoyl Coenzyme A => 2,7-Decadienoyl Coenzyme A in the peroxisome. Isomerization (C10:2), Peroxisomal, encoded by EHHADH or ECI2. PMID 1495956, 2303409, 10419495, 3582650.
- CoA + H2O + NAD+ + 2,7-Decadienoyl Coenzyme A => acetyl-CoA + H+ + NADH + 5-Octenoyl Coenzyme A in the peroxisome. Fatty Acid Beta Oxidation (C10:2->C8:1), Peroxisomal, encoded by ACAA1 and EHHADH and HSD17B4. PMID 20558530.
- CoA + H2O + NAD+ + O2 + 5-Octenoyl Coenzyme A => acetyl-CoA + H+ + H2O2 + NADH + 3-Hexenoyl Coenzyme A in the peroxisome. Fatty Acid Beta Oxidation (C8:1->C6:1), Peroxisomal, encoded by ACAA1 and EHHADH and HSD17B4 and ACOX1. PMID 20558530.
- 3-Hexenoyl Coenzyme A => (2E)-hexenoyl-CoA in the peroxisome. Isomerization (C6:1), Peroxisomal, encoded by EHHADH or ECI2. PMID 1495956, 2303409, 10419495, 3582650.
- (2E)-hexenoyl-CoA + CoA + H2O + NAD+ => acetyl-CoA + butyryl-CoA + H+ + NADH in the peroxisome. Fatty Acid Beta Oxidation (C6:1->C4:0), Peroxisomal, encoded by ACAA1 and EHHADH and HSD17B4. PMID 20064629.
- (4Z,7Z,10Z,13Z,16Z)-docosapentaenoyl-CoA + O2 => H2O2 + 2,4,7,10,13,16-Docosahexenoyl Coenzyme A in the peroxisome. Fatty Acid Beta Oxidation (C22:5->C22:6), Peroxisomal, encoded by ACOX1. PMID 18536048, 17458872.
- H+ + NADPH + 2,4,7,10,13,16-Docosahexenoyl Coenzyme A => NADP+ + 3,7,10,13,16-Docosapentenoyl Coenzyme A in the peroxisome. Fatty Acid Beta Oxidation (C22:6->C22:5), Peroxisomal, encoded by DECR2. PMID 11514237.
- 3,7,10,13,16-Docosapentenoyl Coenzyme A => 2,7,10,13,16-Docosapentenoyl Coenzyme A in the peroxisome. Isomerization (C22:5), Peroxisomal, encoded by EHHADH or ECI2. PMID 1495956, 2303409, 10419495, 3582650.
- CoA + H2O + NAD+ + 2,7,10,13,16-Docosapentenoyl Coenzyme A => acetyl-CoA + H+ + NADH + 5,8,11,14-Eicosatetraenoyl Coenzyme A in the peroxisome. Fatty Acid Beta Oxidation (C22:5->C20:4), Peroxisomal, encoded by ACAA1 and EHHADH and HSD17B4. PMID 20064629.
- O2 + 5,8,11,14-Eicosatetraenoyl Coenzyme A => H2O2 + 2,5,8,11,14-Eicosapentaenoyl Coenzyme A in the peroxisome. Fatty Acid Beta Oxidation (C20:4->C20:5), Peroxisomal, encoded by ACOX1. PMID 18536048, 17458872.
- CoA + H2O + NAD+ + 2,5,8,11,14-Eicosapentaenoyl Coenzyme A => acetyl-CoA + H+ + NADH + 3,6,9,12-Octadecatetraenoyl Coenzyme A in the peroxisome. Fatty Acid Beta Oxidation (C20:5->C18:4), Peroxisomal, encoded by ACAA1 and EHHADH and HSD17B4. PMID 20064629.
- 3,6,9,12-Octadecatetraenoyl Coenzyme A => 2,6,9,12-Octadecatetraenoyl Coenzyme A in the peroxisome. Isomerization (C18:4), Peroxisomal, encoded by EHHADH or ECI2. PMID 1495956, 2303409, 10419495, 3582650.
- CoA + H2O + NAD+ + 2,6,9,12-Octadecatetraenoyl Coenzyme A => acetyl-CoA + H+ + NADH + 4,7,10-Hexadecatrienoyl Coenzyme A in the peroxisome. Fatty Acid Beta Oxidation (C18:4->C16:3), Peroxisomal, encoded by ACAA1 and EHHADH and HSD17B4. PMID 20064629.
- O2 + 4,7,10-Hexadecatrienoyl Coenzyme A => H2O2 + 2,4,7,10-Hexadecatetraenoyl Coenzyme A in the peroxisome. Fatty Acid Beta Oxidation (C16:3->C16:4), Peroxisomal, encoded by ACOX1. PMID 18536048, 17458872.
- H+ + NADPH + 2,4,7,10-Hexadecatetraenoyl Coenzyme A => NADP+ + 3,7,10-Hexadecatrienoyl Coenzyme A in the peroxisome. Fatty Acid Beta Oxidation (C16:4->C16:3), Peroxisomal, encoded by DECR2. PMID 11514237.
- 3,7,10-Hexadecatrienoyl Coenzyme A => 2,7,10-Hexadecatrienoyl Coenzyme A in the peroxisome. Isomerization (C16:3), Peroxisomal, encoded by EHHADH or ECI2. PMID 1495956, 2303409, 10419495, 3582650.
- CoA + H2O + NAD+ + 2,7,10-Hexadecatrienoyl Coenzyme A => acetyl-CoA + H+ + NADH + 5,8-Tetradecadienoyl Coenzyme A in the peroxisome. Fatty Acid Beta Oxidation (C16:3->C14:2), Peroxisomal, encoded by ACAA1 and EHHADH and HSD17B4. PMID 20558530.
- CoA + H2O + NAD+ + O2 + 5,8-Tetradecadienoyl Coenzyme A => acetyl-CoA + H+ + H2O2 + NADH + 3,6-Dodecadienoyl Coenzyme A in the peroxisome. Fatty Acid Beta Oxidation (C14:2->C12:2), Peroxisomal, encoded by ACAA1 and EHHADH and HSD17B4 and ACOX1. PMID 20558530.
- 3,6-Dodecadienoyl Coenzyme A => 2,6-Dodecadienoyl Coenzyme A in the peroxisome. Isomerization (C12:2), Peroxisomal, encoded by EHHADH or ECI2. PMID 1495956, 2303409, 10419495, 3582650.
- CoA + H2O + NAD+ + 2,6-Dodecadienoyl Coenzyme A => 4-cis-decenoyl-CoA + acetyl-CoA + H+ + NADH in the peroxisome. Fatty Acid Beta Oxidation (C12:2->C10:1), Peroxisomal, encoded by ACAA1 and EHHADH and HSD17B4. PMID 20558530.
- 4-cis-decenoyl-CoA + FAD => 2-trans-4-cis-decadienoyl-CoA + FADH2 in the peroxisome. RE1519X (EC 1.3.99.13), encoded by ACOX3 or ACOX1. PMID 10407780, 11356167, 8973539. Closed in the default model.
- 2-trans-4-cis-decadienoyl-CoA + H+ + NADPH => NADP+ + trans-3-decenoyl-CoA in the peroxisome. Fatty Acid Beta Oxidation (C10:2->C10:1), Peroxisomal, encoded by DECR2. PMID 11514237.
- 4-cis-decenoyl-CoA + O2 => 2-trans-4-cis-decadienoyl-CoA + H2O2 in the peroxisome. Fatty Acid Beta Oxidation (C10:1->C10:2), Peroxisomal, encoded by ACOX1. PMID 18536048, 17458872. Closed in the default model.
- (6Z,9Z,12Z,15Z,18Z,21Z)-tetracosahexaenoyl-CoA + CoA + H2O + NAD+ + O2 => (4Z,7Z,10Z,13Z,16Z,19Z)-docosahexaenoyl-CoA + acetyl-CoA + H+ + H2O2 + NADH in the peroxisome. Beta Oxidation of Long Chain Fatty Acid (EC 4.2.1.74), encoded by (ACAA1 and HSD17B4 and ACOX1) or (ACAA1 and EHHADH and ACOX1). MetaNetX MNXR99366. Closed in the default model.
- (4Z,7Z,10Z,13Z,16Z,19Z)-docosahexaenoyl-CoA + CoA + H2O + NAD+ => acetyl-CoA + H+ + NADH + (5Z,8Z,11Z,14Z,17Z)-eicosapentaenoyl-CoA in the peroxisome. Beta Oxidation of Long Chain Fatty Acid (EC 4.2.1.74), encoded by (ACAA1 and HSD17B4 and ACOX1) or (ACAA1 and EHHADH and ACOX1). MetaNetX MNXR99356. Closed in the default model.
- CoA + H2O + hexacosanoyl-CoA + NAD+ + O2 => acetyl-CoA + H+ + H2O2 + NADH + tetracosanoyl-CoA in the peroxisome. Beta Oxidation of Long Chain Fatty Acid (EC 4.2.1.74), encoded by (ACAA1 and HSD17B4 and ACOX1) or (ACAA1 and EHHADH and ACOX1). MetaNetX MNXR99367. Closed in the default model.
- 2 CoA + 2 H2O + 2 NAD+ + 2 O2 + tetracosanoyl-CoA => 2 acetyl-CoA + eicosanoyl-CoA + 2 H+ + 2 H2O2 + 2 NADH in the peroxisome. Beta Oxidation of Long Chain Fatty Acid (EC 4.2.1.74), encoded by (ACAA1 and HSD17B4 and ACOX1) or (ACAA1 and EHHADH and ACOX1). MetaNetX MNXR99359. Closed in the default model.
- CoA + eicosanoyl-CoA + H2O + NAD+ + O2 => acetyl-CoA + H+ + H2O2 + NADH + stearoyl-CoA in the peroxisome. Beta Oxidation of Long Chain Fatty Acid (EC 4.2.1.74), encoded by (ACAA1 and HSD17B4 and ACOX1) or (ACAA1 and EHHADH and ACOX1). MetaNetX MNXR99337. Closed in the default model.
- CoA + H2O + NAD+ + O2 + stearoyl-CoA => acetyl-CoA + H+ + H2O2 + NADH + palmitoyl-CoA in the peroxisome. Beta Oxidation of Long Chain Fatty Acid (EC 2.3.1.16), encoded by (ACAA1 and HSD17B4 and ACOX1) or (ACAA1 and EHHADH and ACOX1). MetaNetX MNXR99314. Closed in the default model.
- 4 CoA + 4 H2O + 4 NAD+ + 4 O2 + palmitoyl-CoA => 4 acetyl-CoA + 4 H+ + 4 H2O2 + 4 NADH + octanoyl-CoA in the peroxisome. Beta Oxidation of Long Chain Fatty Acid (EC 4.2.1.74), encoded by (ACAA1 and HSD17B4 and ACOX1) or (ACAA1 and EHHADH and ACOX1). MetaNetX MNXR99298. Closed in the default model.
- L-carnitine + palmitoyl-CoA <=> CoA + L-palmitoylcarnitine in the peroxisome. Palmitoyl Coenzyme A:L-Carnitine O-Palmitoyltransferase (EC 2.3.1.21), encoded by CPT1A and CPT2. PMID 1735445, 1988962, 2355017, 6361812, 7892212. MetaNetX MNXR96384.
- CoA + H2O + NAD+ + O2 + palmitoyl-CoA => acetyl-CoA + H+ + H2O2 + myristoyl-CoA + NADH in the peroxisome. Fatty Acid Beta Oxidation (C16->C14), Peroxisomal, encoded by ACAA1 and EHHADH and HSD17B4 and ACOX1. PMID 11411544, 7876265. MetaNetX MNXR99296. Closed in the default model.
- CoA + H2O + myristoyl-CoA + NAD+ + O2 => acetyl-CoA + H+ + H2O2 + lauroyl-CoA + NADH in the peroxisome. Fatty Acid Beta Oxidation (C14->C12), Peroxisomal, encoded by ACAA1 and EHHADH and HSD17B4 and ACOX1. PMID 11411544. MetaNetX MNXR99283. Closed in the default model.
- CoA + H2O + lauroyl-CoA + NAD+ + O2 => acetyl-CoA + decanoyl-CoA + H+ + H2O2 + NADH in the peroxisome. Fatty Acid Beta Oxidation (C12->C10), Peroxisomal, encoded by ACAA1 and EHHADH and HSD17B4 and ACOX1. PMID 11411544. MetaNetX MNXR99274. Closed in the default model.
- CoA + decanoyl-CoA + H2O + NAD+ + O2 => acetyl-CoA + H+ + H2O2 + NADH + octanoyl-CoA in the peroxisome. Fatty Acid Beta Oxidation (C10->C8), Peroxisomal, encoded by ACAA1 and EHHADH and HSD17B4 and ACOX1. PMID 11411544. MetaNetX MNXR99263. Closed in the default model.
- CoA + H2O + NAD+ + O2 + tetracosanoyl-CoA => acetyl-CoA + docosanoyl-CoA + H+ + H2O2 + NADH in the peroxisome. Fatty Acid Beta Oxidation (C24->C22), Peroxisomal, encoded by ACAA1 and EHHADH and HSD17B4 and ACOX1. PMID 2117919. Closed in the default model.
- CoA + docosanoyl-CoA + H2O + NAD+ + O2 => acetyl-CoA + eicosanoyl-CoA + H+ + H2O2 + NADH in the peroxisome. Fatty Acid Beta Oxidation (C22->C20), Peroxisomal, encoded by ACAA1 and EHHADH and HSD17B4 and ACOX1. PMID 11124748.
- heptadecanoylcarnitine [cytosol] <=> heptadecanoylcarnitine [mitochondria]. Heptadecanoate Transport into the Mitochondria (EC 1.1.1.88), encoded by SLC25A20. PMID 14598172. MetaNetX MNXR100687.
- cholesterol + PC-LD pool => cholesterol-ester pool + 2-lysolecithin pool in the extracellular. Lecithin-Cholesterol Acyltransferase (EC 2.3.1.43), encoded by LCAT. PMID 11435418, 11966470. MetaNetX MNXR101020. Closed in the default model.
- (6Z,9Z)-octadecadienoylcarnitine [cytosol] <=> (6Z,9Z)-octadecadienoylcarnitine [mitochondria]. Transport into the Mitochondria (Carnitine) (EC 4.4.1.5), encoded by SLC25A20. MetaNetX MNXR101102.
- linoleic-carnitine [cytosol] <=> linoleic-carnitine [mitochondria]. Transport into the Mitochondria (Carnitine), encoded by SLC25A20. MetaNetX MNXR101106.
- gamma-linolenoylcarnitine [cytosol] <=> gamma-linolenoylcarnitine [mitochondria]. Transport into the Mitochondria (Carnitine), encoded by SLC25A20. MetaNetX MNXR101113.
- O-propanoylcarnitine [peroxisome] => O-propanoylcarnitine [cytosol]. Transport into the Cytosol from Peroxisome (Carnitine), no gene assigned. PMID 7654220. MetaNetX MNXR102418.
- O-propanoylcarnitine [cytosol] <=> O-propanoylcarnitine [mitochondria]. Transport into the Mitochondria from Cytosol (Carnitine), encoded by SLC25A20. PMID 7654220. MetaNetX MNXR102418.
- pentadecanoylcarnitine [cytosol] <=> pentadecanoylcarnitine [mitochondria]. Pentadecanoate Transport into the Mitochondria (EC 4.2.1.17), encoded by SLC25A20. PMID 14598172. MetaNetX MNXR103324.
- (6Z,9Z,12Z,15Z)-octadecatetraenoylcarnitine [cytosol] <=> (6Z,9Z,12Z,15Z)-octadecatetraenoylcarnitine [mitochondria]. Transport into the Mitochondria (Carnitine) (EC 2.4.99.7), encoded by SLC25A20. MetaNetX MNXR104603.
- (9Z,12Z,15Z,18Z,21Z)-tetracosapentaenoylcarnitine [cytosol] <=> (9Z,12Z,15Z,18Z,21Z)-tetracosapentaenoylcarnitine [mitochondria]. Transport into the Mitochondria (Carnitine), encoded by SLC25A20. MetaNetX MNXR104786.
- (6Z,9Z,12Z,15Z,18Z)-tetracosapentaenoylcarnitine [cytosol] <=> (6Z,9Z,12Z,15Z,18Z)-tetracosapentaenoylcarnitine [mitochondria]. Transport into the Mitochondria (Carnitine) (EC 3.6.1.15), encoded by SLC25A20. MetaNetX MNXR104790.
- (9Z,12Z,15Z,18Z)-tetracosatetraenoylcarnitine [cytosol] <=> (9Z,12Z,15Z,18Z)-tetracosatetraenoylcarnitine [mitochondria]. Transport into the Mitochondria (Carnitine), encoded by SLC25A20. MetaNetX MNXR104794.
- (5Z,8Z,11Z,14Z,17Z)-eicosapentaenoylcarnitine [cytosol] <=> (5Z,8Z,11Z,14Z,17Z)-eicosapentaenoylcarnitine [mitochondria]. Transport into the Mitochondria (Carnitine) (EC 1.11.1.7), encoded by SLC25A20. MetaNetX MNXR104904.
- tetradecenoylcarnitine(5) [cytosol] <=> tetradecenoylcarnitine(5) [mitochondria]. Transport into the Mitochondria (Carnitine) (EC 2.7.1.28), encoded by SLC25A20. MetaNetX MNXR104751.
- L-carnitine + linoleoyl-CoA => CoA + linoleic-carnitine in the peroxisome. Palmitoyl Coenzyme A:L-Carnitine O-Palmitoyltransferase (EC 2.3.1.21), encoded by CPT1A and CPT2. PMID 1735445, 1988962, 2355017, 6361812, 7892212. MetaNetX MNXR101105.
- ATP + CoA + palmitolate => AMP + PPi + (2E)-hexadecenoyl-CoA in the endoplasmic reticulum. Long-Chain-Fatty-Acid---Coa Ligase (EC 6.2.1.3), encoded by ACSL4 or ACSL3 or ACSBG2 or SLC27A2 or ACSL1 or ACSL6 or ACSL5. PMID 8584017. MetaNetX MNXR105452.
- ATP + CoA + palmitolate => AMP + PPi + (2E)-hexadecenoyl-CoA in the cytosol. Long-Chain-Fatty-Acid---Coa Ligase (EC 6.2.1.3), encoded by ACSL4 or ACSL3 or ACSBG2 or SLC27A2 or ACSL1 or ACSL6 or ACSL5. PMID 8584017. MetaNetX MNXR105452.
- ATP + CoA + 8 H+ + stearidonic acid => AMP + PPi + stearoyl-CoA in the endoplasmic reticulum. Long-Chain-Fatty-Acid---Coa Ligase (EC 6.2.1.3), encoded by ACSL4 or ACSL3 or ACSBG2 or SLC27A2 or ACSL1 or ACSL6 or ACSL5. PMID 8584017.
- ATP + CoA + linolenate => AMP + gamma-linolenoyl-CoA + PPi in the endoplasmic reticulum. Long-Chain-Fatty-Acid---Coa Ligase (EC 6.2.1.3), encoded by ACSL4 or ACSL3 or ACSBG2 or SLC27A2 or ACSL1 or ACSL6 or ACSL5. PMID 8584017. MetaNetX MNXR105453.
- 3-oxooleoyl-CoA + CoA => acetyl-CoA + palmitoleoyl-CoA in the mitochondria. Long-Chain-Acyl Coenzyme A Dehydrogenase (EC 2.3.1.86), encoded by (HADHB and ACAA2) or (ACAA1 and HADHB).
- FAD + linoleoyl-CoA <=> FADH2 + trans,cis,cis-2,9,12-octadecatrienoyl-CoA in the peroxisome. RE1516X (EC 1.3.99.13), encoded by ACOX3 or ACOX1. PMID 10407780, 11356167, 8973539.
- cis,cis-palmito-7,10-dienoyl-CoA + FAD <=> FADH2 + trans,cis,cis-2,7,10-hexadecatrienoyl-CoA in the peroxisome. RE1517X (EC 1.3.99.13), encoded by ACOX3 or ACOX1. PMID 10407780, 11356167, 8973539.
- cis,cis-myristo-5,8-dienoyl-CoA + FAD => FADH2 + trans-2-cis,cis-5,8-tetradecatrienoyl-CoA in the peroxisome. RE1518X (EC 1.3.99.13), encoded by ACOX3 or ACOX1. PMID 10407780, 11356167, 8973539. Closed in the default model.
- ATP + CoA + palmitolate => AMP + palmitoleoyl-CoA + PPi in the mitochondria. Long-Chain-Fatty-Acid- Coenzyme A Ligase (EC 6.2.1.3), encoded by ACSL4 or ACSL3 or ACSL1 or ACSL6 or ACSL5. PMID 10479480, 9784915.
- FAD + palmitoleoyl-CoA <=> FADH2 + trans,cis-hexadeca-2,9-dienoyl-CoA in the peroxisome. RE2913X (EC 1.3.99.3), encoded by ACOX3 or ACOX1. PMID 1047780, 11135616, 8973539.
- (7Z)-tetradecenoyl-CoA + FAD => FADH2 + trans,cis-myristo-2,7-dienoyl-CoA in the peroxisome. RE2914X (EC 1.3.99.3), encoded by ACOX3 or ACOX1. PMID 1047780, 11135616, 8973539. Closed in the default model.
- cis,cis-myristo-5,8-dienoyl-CoA + O2 => H2O2 + trans-2-cis,cis-5,8-tetradecatrienoyl-CoA in the mitochondria. Acyl Coenzyme A Oxidase (EC 1.3.3.6), encoded by ACOX1. PMID 10407780, 7775433. Closed in the default model.
- trans-2-cis,cis-5,8-tetradecatrienoyl-CoA <=> (3E,5Z,8Z)-Tetradecatrienoyl Coenzyme A in the mitochondria. Dodecenoyl Coenzyme A Isomerase (EC 5.3.3.8), encoded by EHHADH or ECI1 or ECI2. PMID 10407780, 7775433.
- (3E,5Z,8Z)-Tetradecatrienoyl Coenzyme A <=> Trans-2-Cis,Cis-4,8-Tetradecatrienoyl Coenzyme A in the mitochondria. RE3000M (EC 2.3.1.16), encoded by ECH1. PMID 10407780, 7775433.
- H+ + NADPH + Trans-2-Cis,Cis-4,8-Tetradecatrienoyl Coenzyme A <=> NADP+ + Trans-3-Cis-8-Tetradecadienoyl Coenzyme A in the mitochondria. 2,4-Dienoyl Coenzyme A Reductase (NADPH) (EC 1.3.1.34), encoded by DECR1. PMID 10407780, 7775433.
- Trans-2-Cis-8-Tetradecadienoyl Coenzyme A <=> Trans-3-Cis-8-Tetradecadienoyl Coenzyme A in the mitochondria. Dodecenoyl Coenzyme A Isomerase (EC 5.3.3.8), encoded by EHHADH or ECI1 or ECI2. PMID 10407780, 7775433.
- H2O + Trans-2-Cis-8-Tetradecadienoyl Coenzyme A <=> (3S)-3-Hydroxy-Cis-8-Tetradecenoyl Coenzyme A in the mitochondria. Enoyl Coenzyme A Hydratase (EC 4.2.1.17), encoded by HADHA or EHHADH or ECHS1 or HADHB. PMID 10407780, 7775433.
- NAD+ + (3S)-3-Hydroxy-Cis-8-Tetradecenoyl Coenzyme A <=> H+ + NADH + 3-Oxo-Cis-8-Tetradecenoyl Coenzyme A in the mitochondria. 3-Hydroxyacyl Coenzyme A Dehydrogenase (EC 1.1.1.35), encoded by HSD17B10 or EHHADH or HSD17B4 or HADH. PMID 10407780, 7775433.
- ATP + CoA + phytanic acid <=> AMP + PPi + 3(S)-Phytanoyl Coenzyme A in the peroxisome. Phytanate- Coenzyme A Ligase (EC 6.2.1.24), encoded by SLC27A2. PMID 11356164.
- AKG + O2 + 3(S)-Phytanoyl Coenzyme A => CO2 + succinate + 3(S)-2-Hydroxyphytanoyl Coenzyme A in the peroxisome. Phytanoyl Coenzyme A Dioxygenase (EC 1.14.11.18), encoded by PHYH. PMID 8954107.
- 3(S)-2-Hydroxyphytanoyl Coenzyme A <=> 2(S)-pristanal + formyl-CoA in the peroxisome. RE3072X (EC 1.2.1.3), encoded by HACL1. PMID 10468558.
- 2(S)-pristanal + H2O + NAD+ <=> 2 H+ + NADH + pristanic acid in the peroxisome. Long-Chain-Aldehyde Dehydrogenase (EC 1.2.1.48), no gene assigned. PMID 11356164, 9662422. MetaNetX MNXR95747.
- ATP + CoA + pristanic acid <=> (2S)-pristanoyl-CoA + AMP + PPi in the peroxisome. Long-Chain-Fatty-Acid- Coenzyme A Ligase (EC 6.2.1.3), encoded by ACSL4 or ACSL3 or SLC27A2 or ACSL1 or ACSL6 or ACSL5. PMID 11060359, 11356164.
- ATP + CoA + pristanic acid => AMP + PPi + Pristanoyl Coenzyme A in the peroxisome. Fatty Acid Activation (C15), Peroxisomal, encoded by SLC27A2. PMID 11591435, 10198260. MetaNetX MNXR99180.
- 3 CoA + 3 H2O + 3 NAD+ + 2 O2 + Pristanoyl Coenzyme A => acetyl-CoA + 5 H+ + 2 H2O2 + 3 NADH + 2 propanoyl-CoA + 4,8-Dimethylnonanoyl Coenzyme A in the peroxisome. Peroxisomal Lumped Long Chain Fatty Acid Oxidation (EC 3.1.4.17), encoded by ACAA1 and ACOX3 and EHHADH and HSD17B4. PMID 11591435, 12814641, 15599942, 1679347, 7487879, 8188243. MetaNetX MNXR102497.
- L-carnitine + 4,8-Dimethylnonanoyl Coenzyme A <=> CoA + 4,8-dimethylnonanoylcarnitine in the peroxisome. Carnitine Dimethyl Nonanoyl Transferase, Revsible, Peroxisomal (EC 2.3.1.7), encoded by CROT or CRAT. PMID 15464416, 7829107. MetaNetX MNXR96377.
- H2O + Pristanoyl Coenzyme A => CoA + H+ + pristanic acid in the peroxisome. Peroxisomal Acyl Coenzyme A Thioesterase, encoded by ACOT2. PMID 10944470. MetaNetX MNXR103327.
- CoA + H2O + NAD+ + O2 + Pristanoyl Coenzyme A => 4,8,12-trimethyltridecanoyl-CoA + H+ + H2O2 + NADH + propanoyl-CoA in the peroxisome. Fatty Acid Beta Oxidation (C15Br->C13Br), Peroxisomal, encoded by ACAA1 and ACOX3 and EHHADH and HSD17B4. PMID 11591435.
- 4,8,12-trimethyltridecanoyl-CoA + CoA + H2O + NAD+ + O2 => acetyl-CoA + H+ + H2O2 + NADH + 2,6,10-Trimethyl Undecanoyl Coenzyme A in the peroxisome. Fatty Acid Beta Oxidation (C13Br->C11Br), Peroxisomal, encoded by ACAA1 and ACOX3 and EHHADH and HSD17B4. PMID 11591435.
- CoA + H2O + NAD+ + O2 + 2,6,10-Trimethyl Undecanoyl Coenzyme A => H+ + H2O2 + NADH + propanoyl-CoA + 4,8-Dimethylnonanoyl Coenzyme A in the peroxisome. Fatty Acid Beta Oxidation (C11Br->C9Br), Peroxisomal, encoded by ACAA1 and ACOX3 and EHHADH and HSD17B4. PMID 11591435.
- (6Z,9Z,12Z,15Z)-octadecatetraenoyl-CoA + H+ + malonyl-CoA => CO2 + CoA + 3-keto-eicosa-8,11,14,17-all-cis-tetraenoyl-CoA in the endoplasmic reticulum. RE3110R (EC 3.3.2.9), encoded by ELOVL5 or ELOVL1 or ELOVL6 or ELOVL2. PMID 10970790.
- H+ + NADPH + 3-keto-eicosa-8,11,14,17-all-cis-tetraenoyl-CoA <=> NADP+ + 3(S)-hydroxy-all-cis-8,11,14,17-eicosatetraenoyl-CoA in the endoplasmic reticulum. RE3112R (EC 3.1.3.59), encoded by ELOVL1. PMID 10970790.
- 3(S)-hydroxy-all-cis-8,11,14,17-eicosatetraenoyl-CoA <=> H2O + eicosa-(2E,8Z,11Z,14Z,17Z)-pentaenoyl-CoA in the endoplasmic reticulum. RE3113R, encoded by ELOVL1. PMID 10970790.
- H+ + NADPH + eicosa-(2E,8Z,11Z,14Z,17Z)-pentaenoyl-CoA <=> (8Z,11Z,14Z,17Z)-eicosatetraenoyl-CoA + NADP+ in the endoplasmic reticulum. RE3106R, encoded by ELOVL1. PMID 10970790.
- (8Z,11Z,14Z,17Z)-eicosatetraenoyl-CoA + H+ + malonyl-CoA => CO2 + CoA + 3-oxo-docosa-10,13,16,19-all-cis-tetraenoyl-CoA in the endoplasmic reticulum. RE3170R, encoded by ELOVL5 or ELOVL1 or ELOVL6 or ELOVL2. PMID 10970790.
- H+ + NADPH + 3-oxo-docosa-10,13,16,19-all-cis-tetraenoyl-CoA <=> NADP+ + 3(S)-hydroxy-docosa-10,13,16,19-all-cis-tetraenoyl-CoA in the endoplasmic reticulum. RE3171R (EC 6.2.1.3), encoded by ELOVL1. PMID 10970790.
- 3(S)-hydroxy-docosa-10,13,16,19-all-cis-tetraenoyl-CoA <=> H2O + trans,cis,cis,cis,cis-2,10,13,16,19-docosapentaenoyl-CoA in the endoplasmic reticulum. RE3172R, encoded by ELOVL1. PMID 10970790.
- H+ + NADPH + trans,cis,cis,cis,cis-2,10,13,16,19-docosapentaenoyl-CoA <=> 10,13,16,19-docosatetraenoyl-CoA + NADP+ in the endoplasmic reticulum. RE3169R (EC 1.1.1.35), encoded by ELOVL1. PMID 10970790.